# Glycine, serine and threonine metabolism - Pseudomonas aeruginosa PA1R
KEGG pathway paer00260
Organism: Pseudomonas aeruginosa PA1R (Prokaryotes > Bacteria > other Gammaproteobacteria > Pseudomonas)
Derived from the reference map by orthology, which does not show that the pathway is active here.
Class: Metabolism > Amino acid metabolism

Serine is derived from 3-phospho-D-glycerate, an intermediate of glycolysis, and glycine is derived from serine. Threonine is an essential amino acid, which animals cannot synthesize. In bacteria and plants, threonine is derived from aspartate.

Threonine biosynthesis, aspartate => homoserine => threonine (module M00018, complete in this genome)
1. L-Aspartate => 4-Phospho-L-aspartate. ATP + L-Aspartate <=> ADP + 4-Phospho-L-aspartate (R00480, EC 2.7.2.4). Catalysed by aspartate kinase: PA1R_gp4427.
2. 4-Phospho-L-aspartate => L-Aspartate 4-semialdehyde. L-Aspartate 4-semialdehyde + Orthophosphate + NADP+ <=> 4-Phospho-L-aspartate + NADPH + H+ (R02291, EC 1.2.1.11). Catalysed by aspartate-semialdehyde dehydrogenase: PA1R_gp0956.
3. L-Aspartate 4-semialdehyde <=> L-Homoserine. L-Homoserine + NAD+ <=> L-Aspartate 4-semialdehyde + NADH + H+ (R01773, EC 1.1.1.3). Catalysed by homoserine dehydrogenase: PA1R_gp1593. Alternatively: L-Homoserine + NADP+ <=> L-Aspartate 4-semialdehyde + NADPH + H+ (R01775, EC 1.1.1.3). Catalysed by homoserine dehydrogenase: PA1R_gp1593.
4. L-Homoserine => O-Phospho-L-homoserine. ATP + L-Homoserine <=> ADP + O-Phospho-L-homoserine (R01771, EC 2.7.1.39). Catalysed by phosphoserine / homoserine phosphotransferase: PA1R_gp5334, PA1R_gp5374; homoserine kinase type II: PA1R_gp3429.
5. O-Phospho-L-homoserine => L-Threonine. O-Phospho-L-homoserine + H2O <=> L-Threonine + Orthophosphate (R01466, EC 4.2.3.1). Catalysed by threonine synthase: PA1R_gp1592.

Betaine degradation, bacteria, betaine => pyruvate (module M00975, complete in this genome)
1. Betaine => N,N-Dimethylglycine. Reaction R13016. No gene is listed for this step.
2. N,N-Dimethylglycine => Sarcosine. N,N-Dimethylglycine + 2 Oxidized ferredoxin + H2O <=> Sarcosine + Formaldehyde + 2 Reduced ferredoxin + 2 H+ (R13028, EC 1.5.7.3). Catalysed by N,N-dimethylglycine/sarcosine dehydrogenase ferredoxin subunit: PA1R_gp3332; N,N-dimethylglycine/sarcosine catabolism electron transfer flavoprotein subunit alpha: PA1R_gp3333; N,N-dimethylglycine/sarcosine catabolism electron transfer flavoprotein subunit beta: PA1R_gp3334.
3. Sarcosine => Glycine. Sarcosine + H2O + Oxygen <=> Glycine + Formaldehyde + Hydrogen peroxide (R00610, EC 1.5.3.1). Catalysed by sarcosine oxidase, subunit alpha: PA1R_gp3351; sarcosine oxidase, subunit beta: PA1R_gp3349; sarcosine oxidase, subunit delta: PA1R_gp3350; sarcosine oxidase, subunit gamma: PA1R_gp3352. Alternatively: Sarcosine + Tetrahydrofolate + Oxygen <=> Glycine + 5,10-Methylenetetrahydrofolate + Hydrogen peroxide (R12967, EC 1.5.3.24). Catalysed by sarcosine oxidase, subunit alpha: PA1R_gp3351; sarcosine oxidase, subunit beta: PA1R_gp3349; sarcosine oxidase, subunit delta: PA1R_gp3350; sarcosine oxidase, subunit gamma: PA1R_gp3352. Alternatively: Sarcosine + 2 Oxidized ferredoxin + H2O <=> Glycine + Formaldehyde + 2 Reduced ferredoxin + 2 H+ (R13029, EC 1.5.7.3). Catalysed by N,N-dimethylglycine/sarcosine dehydrogenase ferredoxin subunit: PA1R_gp3332; N,N-dimethylglycine/sarcosine catabolism electron transfer flavoprotein subunit alpha: PA1R_gp3333; N,N-dimethylglycine/sarcosine catabolism electron transfer flavoprotein subunit beta: PA1R_gp3334.
4. Glycine <=> L-Serine. 5,10-Methylenetetrahydrofolate + Glycine + H2O <=> Tetrahydrofolate + L-Serine (R00945, EC 2.1.2.1). Catalysed by glycine hydroxymethyltransferase: PA1R_gp0246, PA1R_gp2508, PA1R_gp3347.
5. L-Serine => Pyruvate. L-Serine <=> Pyruvate + Ammonia (R00220, EC 4.3.1.17, 4.3.1.19). Catalysed by L-serine dehydratase: PA1R_gp0245, PA1R_gp3314; threonine dehydratase: PA1R_gp3841, PA1R_gp4373, PA1R_gp4934.

Serine biosynthesis, glycerate-3P => serine (module M00020, complete in this genome)
1. 3-Phospho-D-glycerate <=> 3-Phosphonooxypyruvate. 3-Phospho-D-glycerate + NAD+ <=> 3-Phosphonooxypyruvate + NADH + H+ (R01513, EC 1.1.1.95). Catalysed by D-3-phosphoglycerate dehydrogenase / 2-oxoglutarate reductase: PA1R_gp3825.
2. 3-Phosphonooxypyruvate <=> O-Phospho-L-serine. O-Phospho-L-serine + 2-Oxoglutarate <=> 3-Phosphonooxypyruvate + L-Glutamate (R04173, EC 2.6.1.52). Catalysed by phosphoserine aminotransferase: PA1R_gp0998.
3. O-Phospho-L-serine => L-Serine. O-Phospho-L-serine + H2O <=> L-Serine + Orthophosphate (R00582, EC 3.1.3.3). Catalysed by phosphoserine phosphatase: PA1R_gp2883; phosphoserine / homoserine phosphotransferase: PA1R_gp5334, PA1R_gp5374.

Betaine biosynthesis, choline => betaine (module M00555, complete in this genome)
1. Choline => Betaine aldehyde. Choline + Acceptor <=> Betaine aldehyde + Reduced acceptor (R01025, EC 1.1.99.1). Catalysed by choline dehydrogenase: PA1R_gp3307.
2. Betaine aldehyde => Betaine. Betaine aldehyde + NAD+ + H2O <=> Betaine + NADH + 2 H+ (R02565, EC 1.2.1.8). Catalysed by betaine-aldehyde dehydrogenase: PA1R_gp3308. Alternatively: Betaine aldehyde + NADP+ + H2O <=> Betaine + NADPH + 2 H+ (R02566, EC 1.2.1.8). Catalysed by betaine-aldehyde dehydrogenase: PA1R_gp3308.

Glycine cleavage system (module M00621, complete in this genome)
1. Glycine + Lipoylprotein <=> [Protein]-S8-aminomethyldihydrolipoyllysine + CO2 (R03425, EC 1.4.4.2). Catalysed by glycine cleavage system P protein (glycine dehydrogenase): PA1R_gp0247, PA1R_gp3146.
2. [Protein]-S8-aminomethyldihydrolipoyllysine + Tetrahydrofolate <=> Dihydrolipoylprotein + 5,10-Methylenetetrahydrofolate + Ammonia (R04125, EC 2.1.2.10). Catalysed by glycine cleavage system T protein (aminomethyltransferase): PA1R_gp0244, PA1R_gp3148.
3. Dihydrolipoylprotein => Lipoylprotein. Dihydrolipoylprotein + NAD+ <=> Lipoylprotein + NADH + H+ (R03815, EC 1.8.1.4). Catalysed by dihydrolipoyl dehydrogenase: PA1R_gp0051, PA1R_gp2750, PA1R_gp5168.
4. From the substrate of step 2: Glycine + Tetrahydrofolate => Ammonia + 5,10-Methylenetetrahydrofolate. Glycine + Tetrahydrofolate + NAD+ <=> 5,10-Methylenetetrahydrofolate + Ammonia + CO2 + NADH + H+ (R01221, EC 1.4.1.27). Catalysed by glycine cleavage system P protein (glycine dehydrogenase): PA1R_gp0247, PA1R_gp3146; dihydrolipoyl dehydrogenase: PA1R_gp0051, PA1R_gp2750, PA1R_gp5168; glycine cleavage system T protein (aminomethyltransferase): PA1R_gp0244, PA1R_gp3148; glycine cleavage system H protein: PA1R_gp0248, PA1R_gp2713, PA1R_gp3147.

Cysteine biosynthesis, homocysteine + serine => cysteine (module M00338, complete in this genome)
1. L-Serine + L-Homocysteine => L-Cystathionine. L-Serine + L-Homocysteine <=> L-Cystathionine + H2O (R01290, EC 4.2.1.22). Catalysed by cystathionine beta-synthase: PA1R_gp3910.
2. L-Cystathionine <=> L-Cysteine. L-Cystathionine + H2O <=> L-Cysteine + Ammonia + 2-Oxobutanoate (R01001, EC 4.4.1.1). Catalysed by cystathionine gamma-lyase: PA1R_gp3911.

Further reactions
* L-Aspartate 4-semialdehyde => L-2,4-Diaminobutanoate. L-Glutamate + L-Aspartate 4-semialdehyde <=> 2-Oxoglutarate + L-2,4-Diaminobutanoate (R06977, EC 2.6.1.76). Catalysed by diaminobutyrate-2-oxoglutarate transaminase: PA1R_gp0011, PA1R_gp0214.
* L-Threonine <=> Glycine. L-Threonine <=> Glycine + Acetaldehyde (R00751, EC 4.1.2.48). Catalysed by threonine aldolase: PA1R_gp3345, PA1R_gp4425.
* Glycine <=> L-Allothreonine. L-Allothreonine <=> Glycine + Acetaldehyde (R06171, EC 4.1.2.48). Catalysed by threonine aldolase: PA1R_gp3345, PA1R_gp4425.
* L-Threonine => 2-Oxobutanoate. L-Threonine <=> 2-Oxobutanoate + Ammonia (R00996, EC 4.3.1.19). Catalysed by threonine dehydratase: PA1R_gp3841, PA1R_gp4373, PA1R_gp4934.
* D-Serine <=> Pyruvate. D-Serine <=> Pyruvate + Ammonia (R00221, EC 4.3.1.18). Catalysed by D-serine dehydratase: PA1R_gp1195.
* L-Serine => L-Cysteine. L-Serine + Hydrogen sulfide <=> L-Cysteine + H2O (R00891, EC 4.2.1.22). Catalysed by cystathionine beta-synthase: PA1R_gp3910.
* L-Serine => Phosphatidylserine. CDP-diacylglycerol + L-Serine <=> CMP + Phosphatidylserine (R01800, EC 2.7.8.8). Catalysed by CDP-diacylglycerol---serine O-phosphatidyltransferase: PA1R_gp2609.
* L-Serine => L-Tryptophan. L-Serine + Indoleglycerol phosphate <=> L-Tryptophan + D-Glyceraldehyde 3-phosphate + H2O (R02722, EC 4.2.1.20). Catalysed by tryptophan synthase alpha chain: PA1R_gp3546; tryptophan synthase beta chain: PA1R_gp3547.
* D-Glycerate <=> Hydroxypyruvate. D-Glycerate + NAD+ <=> Hydroxypyruvate + NADH + H+ (R01388, EC 1.1.1.29, 1.1.1.81). Catalysed by glycerate dehydrogenase: PA1R_gp2533; glyoxylate/hydroxypyruvate/2-ketogluconate reductase: PA1R_gp1787.
* D-Glycerate <=> Hydroxypyruvate. D-Glycerate + NADP+ <=> Hydroxypyruvate + NADPH + H+ (R01392, EC 1.1.1.79, 1.1.1.81). Catalysed by glyoxylate/hydroxypyruvate/2-ketogluconate reductase: PA1R_gp1787.
* D-Glycerate => 2-Phospho-D-glycerate. D-Glycerate + ATP <=> 2-Phospho-D-glycerate + ADP (R08572, EC 2.7.1.165). Catalysed by glycerate 2-kinase: PA1R_gp4651; glycerate 2-kinase: PA1R_gp5081.
* 2-Phospho-D-glycerate <=> 3-Phospho-D-glycerate (R01518, EC 5.4.2.12). Catalysed by 2,3-bisphosphoglycerate-independent phosphoglycerate mutase: PA1R_gp3058.

Other genes on the map
* PA1R_gp3932: Amine oxidase [flavin-containing]
* PA1R_gp3342: GbcA Glycine betaine demethylase subunit
* PA1R_gp3343: GbcB Glycine betaine demethylase subunit
* PA1R_gp3331: DgcA Dimethylglycine demethylase subunit

Modules complete in this genome
* Serine biosynthesis, glycerate-3P => serine (M00020)
* Cysteine biosynthesis, homocysteine + serine => cysteine (M00338)
* Threonine biosynthesis, aspartate => homoserine => threonine (M00018)
* Betaine biosynthesis, choline => betaine (M00555)
* Glycine cleavage system (M00621)
* Betaine degradation, bacteria, betaine => pyruvate (M00975)
